EMBL GEMs Lactobacillus amylovorus 30SC: Arginine and proline metabolism
Organism: Lactobacillus amylovorus 30SC
5 reactions and 5 genes.
The model file names no subsystems; reactions are grouped by the subsystem or pathway that their identifiers have in BiGG, VMH, KEGG or MetaCyc, so a group may be only a fragment of its pathway.

1. Carbamoyl-phosphate synthase (glutamine-hydrolysing), EC 6.3.5.5
   2 ATP + L-Glutamine + H2O + Bicarbonate => 2 ADP + Carbamoyl phosphate + L-Glutamate + 2 H+ + Phosphate  (cytosol)
   Genes: WP_013438294.1 and WP_013642213.1

2. Ornithine carbamoyltransferase, EC 2.1.3.3
   Carbamoyl phosphate + Ornithine <=> L-Citrulline + H+ + Phosphate  (cytosol)
   Genes: WP_013642113.1

3. Ornithine Decarboxylase, EC 4.1.1.17
   H+ + Ornithine => CO2 + Putrescine  (cytosol)
   Genes: WP_013641833.1

4. Succinate-semialdehyde dehydrogenase (NAD), EC 1.2.1.24
   H2O + Nicotinamide adenine dinucleotide + Succinic semialdehyde => 2 H+ + Nicotinamide adenine dinucleotide - reduced + Succinate  (cytosol)
   Genes: WP_013642370.1

5. Succinate-semialdehyde dehydrogenase (NADP), EC 1.2.1.79
   H2O + Nicotinamide adenine dinucleotide phosphate + Succinic semialdehyde => 2 H+ + Nicotinamide adenine dinucleotide phosphate - reduced + Succinate  (cytosol)
   Genes: WP_013642370.1